Path2Models BMID000000140534: Tropane, piperidine and pyridine alkaloid biosynthesis
Organism: Bacillus selenitireducens (strain ATCC 700615 / DSM 15326 / MLS10)
2 reactions and 2 genes.
The model assigns no subsystems; reactions are grouped by the KEGG pathway of their KEGG reaction, so a group may be only a fragment of its pathway. Arrows are two-way because the pipeline did not curate directions.

1. L-Phenylalanine:2-oxoglutarate aminotransferase, EC 2.6.1.1, 2.6.1.24, 2.6.1.42, 2.6.1.5, 2.6.1.57, 2.6.1.58, 2.6.1.60, 2.6.1.7, 2.6.1.9
   2-oxoglutarate + L-phenylalanine ⇌ keto-phenylpyruvate + L-glutamate  (intracellular)
   Genes: Bsel_2121 or Bsel_2096

2. L-phenylalanine:pyruvate aminotransferase, EC 2.6.1.58
   pyruvate + L-phenylalanine ⇌ keto-phenylpyruvate + L-alanine zwitterion  (intracellular)
   Genes: Bsel_2096 or Bsel_2121

Genes: Bsel_2121, Bsel_2096